Riboflavin metabolism in Faecalibacterium prausnitzii
Subsystem of 853.0 (lanl/friendlyNets), a genome-scale metabolic model of Faecalibacterium prausnitzii. It holds 9 reactions and 5 genes.
The model file names no subsystems; reactions are grouped by the subsystem or pathway that their identifiers have in BiGG, VMH, KEGG or MetaCyc, so a group may be only a fragment of its pathway.

1. D-ribulose 5-phosphate formate-lyase (L-3,4-dihydroxybutan-2-one 4-phosphate-forming) (rxn05040_c0), EC 4.1.99.12
   D-Ribulose5-phosphate → Formate + 3-4-dihydroxy-2-butanone4-phosphate + H+  (cytosol)
   Genes: UYJ01101.1

2. 5-amino-6-(D-ribitylamino)uracil butanedionetransferase (rxn03080_c0), EC 2.5.1.78
   4--1-D-Ribitylamino-5-aminouracil + 3-4-dihydroxy-2-butanone4-phosphate → 6-7-Dimethyl-8--1-D-ribityllumazine + 2 H2O + Phosphate + H+  (cytosol)
   Genes: UYJ01100.1

3. 6,7-Dimethyl-8-(1-D-ribityl)lumazine:6,7-dimethyl-8-(1-D-ribityl)lumazine 2,3-butanediyltransferase (rxn00048_c0), EC 2.5.1.9
   H+ + 2 6-7-Dimethyl-8--1-D-ribityllumazine → Riboflavin + 4--1-D-Ribitylamino-5-aminouracil  (cytosol)
   Genes: UYJ01102.1

4. ATP:riboflavin 5'-phosphotransferase (rxn00392_c0), EC 2.7.1.26
   Riboflavin + ATP → FMN + ADP + H+  (cytosol)
   Genes: UYJ02441.1

5. ATP:FMN adenylyltransferase (rxn00122_c0), EC 2.7.7.2
   ATP + FMN → PPi + FAD  (cytosol)
   Genes: UYJ02441.1

6. GTP 7,8-8,9-dihydrolase (diphosphate-forming) (rxn00300_c0), EC 3.5.4.25
   GTP + 3 H2O → 2,5-Diamino-6-(5'-phosphoribosylamino)-4-pyrimidineone + PPi + Formate + 3 H+  (cytosol)
   Genes: UYJ01101.1

7. 2,5-Diamino-6-hydroxy-4-(5-phosphoribosylamino)-pyrimidine 2-aminohydrolase (rxn02475_c0), EC 3.5.4.26
   H2O + H+ + 2,5-Diamino-6-(5'-phosphoribosylamino)-4-pyrimidineone → 5-Amino-6--5-phosphoribosylaminouracil + NH3  (cytosol)
   Genes: UYJ01103.1

8. 5-amino-6-(5-phosphoribitylamino)uracil:NADP+ 1'-oxidoreductase (rxn02474_c0), EC 1.1.1.193
   5-Amino-6--5-phosphoribitylaminouracil + NADP ⇌ NADPH + H+ + 5-Amino-6--5-phosphoribosylaminouracil  (cytosol)
   Genes: UYJ01103.1

9. 2,5-diamino-6-ribitylamino-4(3H)-pyrimidinone 5'-phosphate deaminase (rxn10506_c0), EC 3.5.4.-
   2,5-diamino-6-ribitylamino-4(3H)-pyrimidinone 5'-phosphate + H2O + H+ → NH3 + 5-Amino-6--5-phosphoribitylaminouracil  (cytosol)
   Genes: UYJ01103.1